De Novo Triacylglycerol Biosynthesis TG(21:0/12:0/i-18:0) (SMP0105741, PW106782)

Organism: Rattus norvegicus
Category: Metabolic

Description:
A triglyceride (TG, triacylglycerol, TAG, or triacylglyceride) is an ester derived from glycerol and three fatty acids. Triglycerides are the main constituents of body fat in humans and other animals, as well as vegetable fat. They are also present in the blood to enable the bidirectional transference of adipose fat and blood glucose from the liver, and are a major component of human skin oils (Wikipedia). De novo biosynthesis of triglycerides is also known as the phosphatidic acid pathway, and it is mainly associated with the liver and adipose tissue. All membrane-localized enzymes are coloured dark green in the image. First, dihydroxyacetone phosphate (or glycerone phosphate) from glycolysis is used by the cytosolic enzyme glycerol-3-phosphate dehydrogenase [NAD(+)] to synthesize sn-glycerol 3-phosphate. Second, the mitochondrial outer membrane enzyme glycerol-3-phosphate acyltransferase esterifies an acyl-group to the sn-1 position of sn-glycerol 3-phosphate to form 1-acyl-sn-glycerol 3-phosphate (lysophosphatidic acid or LPA). The next three steps are localized to the endoplasmic reticulum membrane. The enzyme 1-acyl-sn-glycerol-3-phosphate acyltransferase converts LPA into phosphatidic acid (1,2-diacyl-sn-glycerol 3-phosphate) by esterifying an acyl-group to the sn-2 position of the glycerol backbone. Next, magnesium-dependent phosphatidate phosphatase catalyzes the conversion of phosphatidic acid into diacylglycerol. Last, the enzyme diacylglycerol O-acyltransferase synthesizes triacylglycerol from diacylglycerol and a fatty acyl-CoA.

Steps:
1. NADH + Dihydroxyacetone phosphate + Hydrogen Ion => NAD + Glycerol 3-phosphate; catalyst: Glycerol-3-phosphate dehydrogenase [NAD(+)], cytoplasmic (Gpd1l)
2. Heneicosanoyl-CoA + Glycerol 3-phosphate => Coenzyme A + LPA(21:0/0:0); catalyst: Glycerol-3-phosphate acyltransferase 2, mitochondrial (Gpat2)
3. Transport: LPA(21:0/0:0) [Mitochondrial Outer Membrane] => LPA(21:0/0:0) [Endoplasmic Reticulum Membrane]
4. LPA(21:0/0:0) + Lauroyl-CoA => Coenzyme A + PA(21:0/12:0); catalyst: 1-acylglycerol-3-phosphate O-acyltransferase 1
5. Water + PA(21:0/12:0) => DG(21:0/12:0/0:0) + Phosphate; catalyst: Lipin 2
6. DG(21:0/12:0/0:0) + Isooctadecanoyl-CoA => Coenzyme A + TG(21:0/12:0/i-18:0); catalyst: Diacylglycerol O-acyltransferase (Dgat1)

Linked pathways:
Glycolysis via Dihydroxyacetone phosphate

Proteins:
Glycerol-3-phosphate dehydrogenase [NAD(+)] (Gpd1l, D3ZAP9); Glycerol-3-phosphate acyltransferase 2, mitochondrial (Gpat2, D3ZI76); 1-acylglycerol-3-phosphate O-acyltransferase 1; Lipin 2; Diacylglycerol O-acyltransferase 1 (Dgat1, Q9ERM3)

Metabolites:
Coenzyme A; DG(21:0/12:0/0:0); Dihydroxyacetone phosphate; Glycerol 3-phosphate; Heneicosanoyl-CoA; Hydrogen Ion; Isooctadecanoyl-CoA; LPA(21:0/0:0); Lauroyl-CoA; NAD; NADH; PA(21:0/12:0); Phosphate; TG(21:0/12:0/i-18:0); Water